# Toluene degradation - Synechocystis sp. PCC 6803 PCC-N
KEGG pathway sys00623
Organism: Synechocystis sp. PCC 6803 PCC-N (Prokaryotes > Bacteria > Cyanobacteriota > Synechocystis)
Projected from a reference pathway through KEGG orthologs, so not all of it need apply to this organism.
Class: Metabolism > Xenobiotics biodegradation and metabolism

Reactions
  3-Chloro-2-methyldienelactone => 3-Chloro-2-methylmaleylacetate. 3-Chloro-2-methyldienelactone + H2O <=> 3-Chloro-2-methylmaleylacetate (R09220, EC 3.1.1.45). Catalysed by carboxymethylenebutenolidase: clcD (SYNPCCN_0614).
  2-Chloro-5-methyl-cis-dienelactone => 2-Chloro-5-methylmaleylacetate. 2-Chloro-5-methyl-cis-dienelactone + H2O <=> 2-Chloro-5-methylmaleylacetate (R09222, EC 3.1.1.45). Catalysed by carboxymethylenebutenolidase: clcD.
